One subsystem of AGORA2 Streptococcus agalactiae GB00963, a genome-scale metabolic model of Streptococcus agalactiae GB00963, version 2.01: 4 reactions and 8 genes.

- Adenine + 5-Phospho-alpha-D-ribose 1-diphosphate => AMP + Diphosphate in the cytosol. Adenine Phosphoribosyltransferase (EC 2.4.2.7, 2.4.2.8), encoded by QOR44_RS06015 [WP_000365343.1] or SAG0372_RS0101395.
- Guanine + 5-Phospho-alpha-D-ribose 1-diphosphate => GMP + Diphosphate in the cytosol. Guanine Phosphoribosyltransferase (EC 2.4.2.22, 2.4.2.7, 2.4.2.8), encoded by SAG0372_RS0103450 or hpt [WP_000892188.1].
- Hypoxanthine + 5-Phospho-alpha-D-ribose 1-diphosphate => IMP + Diphosphate in the cytosol. Hypoxanthine Phosphoribosyltransferase (Hypoxanthine) (EC 2.4.2.8), encoded by SAG0372_RS0103450 or hpt [WP_000892188.1].
- 5-Phospho-alpha-D-ribose 1-diphosphate + uracil => Diphosphate + UMP in the cytosol. uracil phosphoribosyltransferase (EC 2.4.2.9), encoded by (SAG0372_RS0104640 or SAG0372_RS0107275 or upp [WP_000514490.1] or WP_000155913.1) and SAG0372_RS0107275.

Genes: QOR44_RS06015, SAG0372_RS0101395, SAG0372_RS0103450, hpt, SAG0372_RS0104640, SAG0372_RS0107275, upp, WP_000155913.1

Subsystem: Nucleotide salvage pathway